One subsystem of SRR9274730.asm1 (Gibbons-Lab/2021_microbiome_course_data), a genome-scale metabolic model of an organism or community that the file does not name: 33 reactions and 24 genes.
The model file names no subsystems; reactions are grouped by the subsystem or pathway that their identifiers have in BiGG, VMH, KEGG or MetaCyc, so a group may be only a fragment of its pathway.

reaction | equation | compartment | EC | gene rule | PMID
2-Acetolactate methylmutase | (S)-2-Acetolactate => 2-Oxo-3-hydroxyisovalerate | cytosol | - | k141_123_52 | -
(R)-2,3-Dihydroxy-3-methylbutanoate:NADP+ oxidoreductase | (R)-2,3-Dihydroxy-3-methylbutanoate + NADP+ <=> 2-Oxo-3-hydroxyisovalerate + H+ + NADPH | cytosol | - | k141_123_52 | -
2 methylbutanal dehydrogenase acid forming | 2 methylbutyraldehyde + H2O + NAD+ <=> 2 methyl butanoic acid + 2 H+ + NADH | cytosol | - | - | -
Acetolactate synthase | (S)-2-Acetolactate + Thiamine diphosphate <=> Hydroxy ethyl Thiamin diphosphate + Pyruvate | cytosol | 2.2.1.6 | k141_123_55 | -
O3-Acetyl-L-serine acetate-lyase (adding hydrogen sulfide) | O-Acetyl-L-serine + Reduced thioredoxin + Thiosulfate => Acetate + L-Cysteine + Sulfite + Oxidized thioredoxin + H+ | cytosol | - | k141_38_55 | -
Aspartate transaminase | 2-Oxoglutarate + L-Cysteine => L-Glutamate + Mercaptopyruvate | cytosol | - | k141_58_14 | -
L-alanine dehydrogenase | L-Alanine + H2O + NAD+ => H+ + NADH + Ammonium + Pyruvate | cytosol | 1.4.1.1 | k141_142_31 | -
Aspartate-semialdehyde dehydrogenase | 4-Phospho-L-aspartate + NADPH + H+ <=> L-Aspartate 4-semialdehyde + NADP+ + Phosphate | cytosol | - | k141_117_8 | -
Carboxyspermidine dehydrogenase | L-Aspartate 4-semialdehyde + H+ + NADPH + Putrescine => Carboxyspermidine + H2O + NADP+ | cytosol | 1.5.1.43 | k141_34_80 | -
Carboxynorspermidine decarboxylase | Carboxyspermidine + H+ => CO2 + Spermidine | cytosol | 4.1.1.96 | k141_120_1 | -
Carbamoyl-phosphate synthase (glutamine-hydrolysing) | 2 ATP + L-Glutamine + H2O + Bicarbonate => 2 ADP + Carbamoyl phosphate + L-Glutamate + 2 H+ + Phosphate | cytosol | - | k141_52_161 and k141_52_162 | -
Chorismate synthase | 5-O-(1-Carboxyvinyl)-3-phosphoshikimate => Chorismate + Phosphate | cytosol | - | k141_123_73 | -
Cystathionine gamma-lyase | O-Acetyl-L-serine + L-Homocysteine => Acetate + L-Cystathionine + H+ | cytosol | - | k141_2_106 | -
Homocitrate synthase | Acetyl-CoA + 2-Oxoglutarate + H2O + 2 H+ => CoA + 2 Hydroxybutane 1 2 4 tricarboxylate C7H7O7 | cytosol | - | k141_68_1 or k141_68_4 | -
3-isopropylmalate dehydrogenase | 3-Carboxy-2-hydroxy-4-methylpentanoate + NAD+ => (2S)-2-isopropyl-3-oxosuccinate + H+ + NADH | cytosol | - | k141_68_5 | -
(2S)-2-isopropyl-3-oxosuccinate decarboxylation (spontaneous) | (2S)-2-isopropyl-3-oxosuccinate + H+ => 4-Methyl-2-oxopentanoate + CO2 | cytosol | - | - | -
L-Aspartate 2-oxoglutarate aminotransferase | L-Arogenate + Oxaloacetate <=> L-Aspartate + Prephenate + H+ | cytosol | - | k141_111_20 | -
Argininosuccinate synthase, reversible | L-Aspartate + ATP + L-Citrulline => AMP + N(omega)-(L-Arginino)succinate + Diphosphate + H+ | cytosol | - | k141_87_73 | -
LL-diaminopimelate aminotransferase | LL-2,6-Diaminoheptanedioate + 2-Oxoglutarate => L-Glutamate + H2O + H+ + 2,3,4,5-Tetrahydrodipicolinate | cytosol | 2.6.1.83 | k141_52_169 | -
L-Histidinol NAD oxidoreductase | L-Histidinol + NAD+ => H+ + L-Histidinal + NADH | cytosol | - | k141_105_184 | -
L-Histidinal NAD oxidoreductase | H2O + L-Histidinal + NAD+ => 2 H+ + L-Histidine + NADH | cytosol | - | k141_105_184 | -
Phosphoribosyl-ATP pyrophosphatase | H2O + 1-(5-Phosphoribosyl)-ATP => Diphosphate + 1-(5-Phosphoribosyl)-AMP + H+ | cytosol | - | k141_52_14 | -
Proline oxidase (L-proline, NADP) | NADP+ + L-Proline => 1-Pyrroline-5-carboxylate + 2 H+ + NADPH | cytosol | 1.5.1.2 | k141_4_30 | -
2 oxobutanoyl coa phosphotransacetylation | 2-Methylbutanoyl-CoA + Phosphate => 2 methylbutanoyl p + CoA | cytosol | - | k141_17_58 | -
2 methylbutanoyl p acyl kinase | 2 methylbutanoyl p + ADP => 2 methyl butanoic acid + ATP | cytosol | - | k141_17_59 | -
Isovaleryl coa phosphotransacetylation | Isovaleryl-CoA + Phosphate => CoA + Isovaleryl phosphate | cytosol | - | k141_17_58 | -
Isovaleryl p acyl kinase | ADP + Isovaleryl phosphate => 3 methylbutanoic acid + ATP | cytosol | - | k141_17_59 | -
Isobutyryl phosphotransacetylase | Isobutyryl-CoA + Phosphate => CoA + Isobutyryl phosphate | cytosol | - | k141_17_58 | -
Isobutyryl p acyl kinase | ADP + Isobutyryl phosphate => 2 methylpropanoic acid + ATP | cytosol | - | k141_17_59 | -
2 methylpropanoic acid transport H symport | 2 methylpropanoic acid [cytosol] + H+ [cytosol] <=> 2 methylpropanoic acid [extracellular space] + H+ [extracellular space] | several | - | - | -
Phospho-threonine phosphatase | H2O + L-Threonine O-3-phosphate <=> Phosphate + L-Threonine | cytosol | - | - | -
PUTA3 | L-Glutamate 5-semialdehyde + H2O + NAD+ => L-Glutamate + 2 H+ + NADH | cytosol | 1.2.1.88, 1.5.1.12 | k141_4_30 | -
Shikimate kinase | ATP + Shikimate => ADP + Shikimate 5-phosphate + H+ | cytosol | - | k141_141_9 | -

Genes: k141_123_52, k141_17_59, k141_123_55, k141_38_55, k141_142_31, k141_87_73, k141_117_8, k141_58_14, k141_52_161, k141_52_162, k141_123_73, k141_120_1, k141_34_80, k141_2_106, k141_68_1, k141_68_4, k141_68_5, k141_111_20, k141_52_169, k141_105_184, k141_52_14, k141_4_30, k141_17_58, k141_141_9

Subsystem: Amino Acid Metabolism